One subsystem of Gut microbiome atlas model msp_0143, a genome-scale metabolic model of Parabacteroides sp. CAG:409 (metagenomic species pangenome msp_0143): 6 reactions.
The model file names no subsystems; reactions are grouped by the subsystem or pathway that their identifiers have in BiGG, VMH, KEGG or MetaCyc, so a group may be only a fragment of its pathway.

1. 1-Alkyl-2-acetyl-sn-glycero-3-phosphocholine acetohydrolase, EC 3.1.1.47
   H2O + 2-Acetyl-1-alkyl-sn-glycero-3-phosphocholine → Acetate + H+ + 1-Alkyl-sn-glycero-3-phosphocholine  (cytosol)

2. Acetyl-CoA:1-alkyl-sn-glycero-3-phosphate 2-O-acetyltransferase, EC 2.3.1.51
   Acyl-CoA + 1-Alkyl-sn-glycero-3-phosphate → CoA + 2-Acyl-1-alkyl-sn-glycero-3-phosphate  (cytosol)

3. Plasmenylethanolamine 2-acylhydrolase, EC 3.1.1.4
   H2O + Plasmenylethanolamine → Carboxylic acid + H+ + 1-Alkenylglycerophosphoethanolamine  (cytosol)

4. 1-(1-Alkenyl)-sn-glycero-3-phosphoethanolamine ethanolaminehydrolase, EC 3.1.4.39
   H2O + H+ + 1-Alkenylglycerophosphoethanolamine → Aminoethanol + 1-(1-Alkenyl)-sn-glycero-3-phosphate  (cytosol)

5. Plasmenylethanolamine ethanolamine phosphohydrolase, EC 3.1.4.3
   H2O + H+ + Plasmenylethanolamine → Phosphoethanolamine + 1-Alkenyl-2-acylglycerol  (cytosol)

6. Plasmanylcholine 2-acylhydrolase, EC 3.1.1.4
   H2O + 1-Radyl-2-acyl-sn-glycero-3-phosphocholine → Carboxylic acid + H+ + 1-Alkyl-sn-glycero-3-phosphocholine  (cytosol)

Subsystem: Ether lipid metabolism